One subsystem of refData_noConstraints (opencobra/cobratoolbox), a genome-scale metabolic model of Homo sapiens: 126 reactions and 24 genes.

1. fatty acyl-CoA desaturase (n-C18:2CoA -> n-C18:3CoA), EC 1.14.19.1
   O2 + proton + Nicotinamide adenine dinucleotide - reduced + alpha-Linolenoyl-CoA → 2 Water + Nicotinamide adenine dinucleotide + stearidonyl coenzyme A  (cytosol)
   Genes: FADS2
   Note: for homo sapiens, noted to actually be NADH-cyt b5, using NADH at present NJ

2. fatty-acyl-CoA elongation (n-C20:4CoA), EC 2.3.1.86
   O2 + 5 proton + 4 Nicotinamide adenine dinucleotide phosphate - reduced + Malonyl-CoA + stearidonyl coenzyme A → 3 Water + 4 Nicotinamide adenine dinucleotide phosphate + carbon dioxide + Coenzyme A + eicosatetranoyl coenzyme A  (cytosol)
   Genes: (ELOVL4) or (ELOVL6) or (ELOVL5) or (ELOVL2)
   Evidence: PMID 11138005, 15189125
   Note: fatty acid elongation step NJ

3. fatty acyl-CoA desaturase (n-C20:4CoA -> n-C20:5CoA), EC 1.14.19.1
   O2 + proton + Nicotinamide adenine dinucleotide - reduced + eicosatetranoyl coenzyme A → 2 Water + Nicotinamide adenine dinucleotide + timnodonyl coenzyme A  (cytosol)
   Genes: FADS1
   Note: for homo sapiens, noted to actually be NADH-cyt b5, using NADH at present NJ

4. fatty-acyl-CoA elongation (n-C20:5CoA), EC 2.3.1.86
   O2 + 5 proton + 4 Nicotinamide adenine dinucleotide phosphate - reduced + Malonyl-CoA + timnodonyl coenzyme A → 3 Water + 4 Nicotinamide adenine dinucleotide phosphate + carbon dioxide + Coenzyme A + clupanodonyl CoA  (cytosol)
   Genes: (ELOVL4) or (ELOVL6) or (ELOVL5) or (ELOVL2)
   Evidence: PMID 11138005, 15189125
   Note: fatty acid elongation step NJ

5. fatty acyl-CoA desaturase (n-C18:2CoA -> n-C18:3CoA), EC 1.14.99.25
   O2 + proton + Nicotinamide adenine dinucleotide - reduced + linoleic coenzyme A → 2 Water + Nicotinamide adenine dinucleotide + gamma-linolenoyl-CoA(4-)  (cytosol)
   Genes: (FADS2) or (FADS1)
   Note: for homo sapiens, noted to actually be NADH-cyt b5, using NADH at present NJ

6. fatty-acyl-CoA elongation (n-C18:3CoA), EC 2.3.1.86
   O2 + 5 proton + 4 Nicotinamide adenine dinucleotide phosphate - reduced + Malonyl-CoA + gamma-linolenoyl-CoA(4-) → 3 Water + 4 Nicotinamide adenine dinucleotide phosphate + carbon dioxide + Coenzyme A + dihomo-gamma-linolenyl coenzyme A  (cytosol)
   Genes: (ELOVL4) or (ELOVL6) or (ELOVL5) or (ELOVL2)
   Evidence: PMID 11138005, 15189125
   Note: fatty acid elongation step NJ

7. fatty acyl-CoA desaturase (n-C20:3CoA -> n-C20:4CoA), EC 1.14.19.1
   O2 + proton + Nicotinamide adenine dinucleotide - reduced + dihomo-gamma-linolenyl coenzyme A → 2 Water + Nicotinamide adenine dinucleotide + arachidonoyl-CoA(4-)  (cytosol)
   Genes: FADS1
   Note: for homo sapiens, noted to actually be NADH-cyt b5, using NADH at present NJ

8. fatty-acyl-CoA elongation (n-C20:4CoA), EC 2.3.1.86
   O2 + 5 proton + 4 Nicotinamide adenine dinucleotide phosphate - reduced + Malonyl-CoA + arachidonoyl-CoA(4-) → 3 Water + 4 Nicotinamide adenine dinucleotide phosphate + carbon dioxide + Coenzyme A + adrenyl coenzyme A  (cytosol)
   Genes: (ELOVL4) or (ELOVL6) or (ELOVL5) or (ELOVL2)
   Evidence: PMID 11138005, 15189125
   Note: fatty acid elongation step NJ

9. fatty acyl-CoA desaturase (n-C22:4CoA -> n-C22:5CoA), EC 1.14.19.1
   proton + Nicotinamide adenine dinucleotide - reduced + O2 + adrenyl coenzyme A → Nicotinamide adenine dinucleotide + 2 Water + docosa-4,7,10,13,16-pentaenoyl coenzyme A  (peroxisome)

10. fatty acyl-CoA desaturase (n-C22:5CoA -> n-C22:6CoA), EC 1.14.19.1
   proton + Nicotinamide adenine dinucleotide - reduced + O2 + clupanodonyl CoA → Nicotinamide adenine dinucleotide + 2 Water + cervonyl coenzyme A  (peroxisome)

11. fatty acyl-CoA desaturase (n-C24:5CoA -> n-C24:6CoA), EC 1.14.99.25
   O2 + proton + Nicotinamide adenine dinucleotide - reduced + tetracosapentaenoyl coenzyme A, n-3 → 2 Water + Nicotinamide adenine dinucleotide + tetracosahexaenoyl coenzyme A  (cytosol)
   Genes: FADS2
   Note: for homo sapiens, noted to actually be NADH-cyt b5, using NADH at present NJ

12. fatty acyl-CoA synthase (n-C8:0CoA), lumped reaction, EC 2.3.1.86
   9 proton + 6 Nicotinamide adenine dinucleotide phosphate - reduced + Acetyl-CoA + 3 Malonyl-CoA → 3 Water + 6 Nicotinamide adenine dinucleotide phosphate + 3 carbon dioxide + 3 Coenzyme A + Octanoyl-CoA (n-C8:0CoA)  (cytosol)
   Genes: FASN
   Evidence: PMID 11756679, 15507492, 2669958

13. fatty acyl-CoA synthase (n-C10:0CoA), EC 2.3.1.86
   3 proton + 2 Nicotinamide adenine dinucleotide phosphate - reduced + Malonyl-CoA + Octanoyl-CoA (n-C8:0CoA) → Water + 2 Nicotinamide adenine dinucleotide phosphate + carbon dioxide + Coenzyme A + Decanoyl-CoA (n-C10:0CoA)  (cytosol)
   Genes: (FASN) or (FASN and ELOVL6) and (ELOVL5) and (ELOVL2)
   Evidence: PMID 11756679, 15507492, 2669958

14. fatty-acyl-CoA synthase (n-C12:0CoA), EC 2.3.1.86
   3 proton + 2 Nicotinamide adenine dinucleotide phosphate - reduced + Malonyl-CoA + Decanoyl-CoA (n-C10:0CoA) → Water + 2 Nicotinamide adenine dinucleotide phosphate + carbon dioxide + Coenzyme A + Dodecanoyl-CoA (n-C12:0CoA)  (cytosol)
   Genes: (FASN) or (FASN and ELOVL6) and (ELOVL5) and (ELOVL2)
   Evidence: PMID 11756679, 15507492

15. fatty-acyl-CoA synthase (n-C14:0CoA), EC 2.3.1.86
   3 proton + 2 Nicotinamide adenine dinucleotide phosphate - reduced + Malonyl-CoA + Dodecanoyl-CoA (n-C12:0CoA) → Water + 2 Nicotinamide adenine dinucleotide phosphate + carbon dioxide + Coenzyme A + Tetradecanoyl-CoA (n-C14:0CoA)  (cytosol)
   Genes: (FASN) or (FASN and ELOVL6) and (ELOVL5) and (ELOVL2)
   Evidence: PMID 11756679, 15507492, 2669958

16. fatty-acyl-CoA synthase (n-C16:0CoA), EC 2.3.1.86
   3 proton + 2 Nicotinamide adenine dinucleotide phosphate - reduced + Malonyl-CoA + Tetradecanoyl-CoA (n-C14:0CoA) → Water + 2 Nicotinamide adenine dinucleotide phosphate + carbon dioxide + Coenzyme A + Palmitoyl-CoA (n-C16:0CoA)  (cytosol)
   Genes: (FASN) or (FASN and ELOVL6) and (ELOVL5) and (ELOVL2)
   Evidence: PMID 11756679, 15507492, 2669958

17. palmitoyl-CoA desaturase (n-C16:0CoA -> n-C16:1CoA), EC 1.14.19.1
   O2 + proton + Nicotinamide adenine dinucleotide - reduced + Palmitoyl-CoA (n-C16:0CoA) → 2 Water + Nicotinamide adenine dinucleotide + Hexadecenoyl-CoA (n-C16:1CoA)  (cytosol)
   Genes: SCD
   Evidence: PMID 14967823
   Note: for homo sapiens, noted to actually be NADH-cyt b5, using NADH at present NJ

18. fatty-acyl-CoA synthase (n-C18:0CoA), EC 2.3.1.86
   3 proton + 2 Nicotinamide adenine dinucleotide phosphate - reduced + Malonyl-CoA + Palmitoyl-CoA (n-C16:0CoA) → Water + 2 Nicotinamide adenine dinucleotide phosphate + carbon dioxide + Coenzyme A + Stearoyl-CoA (n-C18:0CoA)  (cytosol)
   Genes: (FASN) or (FASN and ELOVL6) and (ELOVL5) and (ELOVL2)
   Evidence: PMID 11756679, 15507492, 2669958

19. stearoyl-CoA desaturase (n-C18:0CoA -> n-C18:1CoA), EC 1.14.19.1
   O2 + proton + Nicotinamide adenine dinucleotide - reduced + Stearoyl-CoA (n-C18:0CoA) → 2 Water + Nicotinamide adenine dinucleotide + Octadecenoyl-CoA (n-C18:1CoA)  (cytosol)
   Genes: SCD
   Evidence: PMID 14967823
   Note: for homo sapiens, noted to actually be NADH-cyt b5, using NADH at present NJ

20. fatty acyl-CoA desaturase (n-C18:1CoA -> n-C18:2CoA), EC 1.14.99.25
   O2 + proton + Nicotinamide adenine dinucleotide - reduced + Octadecenoyl-CoA (n-C18:1CoA) → 2 Water + Nicotinamide adenine dinucleotide + linoelaidyl coenzyme A  (cytosol)
   Genes: FADS2
   Note: for homo sapiens, noted to actually be NADH-cyt b5, using NADH at present NJ

21. RE3224
   proton + Malonyl-CoA + Octadecenoyl-CoA (n-C18:1CoA) → carbon dioxide + Coenzyme A + 3-oxo-11-cis-eicosenoyl-CoA  (cytosol)
   Genes: (ELOVL4) or (ELOVL6) or (ELOVL5) or (ELOVL2)
   Evidence: PMID 10970790

22. RE3227
   proton + Nicotinamide adenine dinucleotide phosphate - reduced + 3-oxo-11-cis-eicosenoyl-CoA ⇌ Nicotinamide adenine dinucleotide phosphate + 3(S)-hydroxy-11-cis-eicosenoyl-CoA  (cytosol)
   Evidence: PMID 10970790

23. RE3228
   3(S)-hydroxy-11-cis-eicosenoyl-CoA ⇌ Water + trans,cis-2,11-eicosadienoyl-CoA  (cytosol)
   Evidence: PMID 10970790

24. RE3229
   proton + Nicotinamide adenine dinucleotide phosphate - reduced + trans,cis-2,11-eicosadienoyl-CoA ⇌ Nicotinamide adenine dinucleotide phosphate + 11-cis-eicosenoyl-CoA  (cytosol)
   Evidence: PMID 10970790

25. RE3225
   proton + Malonyl-CoA + 11-cis-eicosenoyl-CoA → carbon dioxide + Coenzyme A + 3-oxo-13cis-docosenoyl-CoA  (cytosol)
   Genes: (ELOVL4) or (ELOVL6) or (ELOVL5) or (ELOVL2)
   Evidence: PMID 10970790

26. RE3230
   proton + Nicotinamide adenine dinucleotide phosphate - reduced + 3-oxo-13cis-docosenoyl-CoA ⇌ Nicotinamide adenine dinucleotide phosphate + 3(S)-hydroxy-13cis-docosenoyl-CoA  (cytosol)
   Evidence: PMID 10970790

27. RE3231
   3(S)-hydroxy-13cis-docosenoyl-CoA ⇌ Water + trans,cis-2,13-docosadienoyl-CoA  (cytosol)
   Evidence: PMID 10970790

28. RE3232
   proton + Nicotinamide adenine dinucleotide phosphate - reduced + trans,cis-2,13-docosadienoyl-CoA ⇌ Nicotinamide adenine dinucleotide phosphate + cis-13-docosenoyl-CoA  (cytosol)
   Evidence: PMID 10970790

29. RE3226
   proton + Malonyl-CoA + cis-13-docosenoyl-CoA → carbon dioxide + Coenzyme A + 3-oxo-cis-15-tetracosaenoyl-CoA  (cytosol)
   Genes: (ELOVL4) or (ELOVL6) or (ELOVL5) or (ELOVL2)
   Evidence: PMID 10970790

30. RE3234
   proton + Nicotinamide adenine dinucleotide phosphate - reduced + 3-oxo-cis-15-tetracosaenoyl-CoA ⇌ Nicotinamide adenine dinucleotide phosphate + 3(S)-hydroxy-cis-15-tetracosaenoyl-CoA  (cytosol)
   Evidence: PMID 10970790

31. RE3235
   3(S)-hydroxy-cis-15-tetracosaenoyl-CoA ⇌ Water + trans,cis-2,15-tetracosadienoyl-CoA  (cytosol)
   Evidence: PMID 10970790

32. RE3236
   proton + Nicotinamide adenine dinucleotide phosphate - reduced + trans,cis-2,15-tetracosadienoyl-CoA ⇌ Nicotinamide adenine dinucleotide phosphate + cis-15-tetracosenoyl-CoA  (cytosol)
   Evidence: PMID 10970790

33. RE3237
   Water + cis-15-tetracosenoyl-CoA ⇌ proton + Coenzyme A + 15-tetracosenoate  (cytosol)

34. RE3239
   Water + cis-13-docosenoyl-CoA ⇌ proton + Coenzyme A + 13-docosenoate  (cytosol)

35. RE3238
   Water + 11-cis-eicosenoyl-CoA ⇌ proton + Coenzyme A + 11-cis-eicosenoate  (cytosol)

36. RE3244
   proton + Nicotinamide adenine dinucleotide phosphate - reduced + trans,cis-2,9-octadecadienoyl-CoA ⇌ Nicotinamide adenine dinucleotide phosphate + Octadecenoyl-CoA (n-C18:1CoA)  (cytosol)
   Evidence: PMID 10970790
   Note: IT - fixed proton

37. RE3245
   Water + Octadecenoyl-CoA (n-C18:1CoA) ⇌ proton + Coenzyme A + octadecenoate (n-C18:1)  (cytosol)
   Note: IT - fixed proton

38. stearoyl-CoA desaturase (n-C18:0CoA -> n-C18:1CoA), EC 1.14.19.1
   O2 + proton + Nicotinamide adenine dinucleotide - reduced + Stearoyl-CoA (n-C18:0CoA) → 2 Water + Nicotinamide adenine dinucleotide + vaccenyl coenzyme A  (cytosol)
   Genes: SCD
   Evidence: PMID 14967823
   Note: for homo sapiens, noted to actually be NADH-cyt b5, using NADH at present NJ

39. fatty acyl-CoA desaturase (n-C18:1CoA -> n-C18:2CoA), EC 1.14.19.1
   O2 + proton + Nicotinamide adenine dinucleotide - reduced + vaccenyl coenzyme A → 2 Water + Nicotinamide adenine dinucleotide + linoelaidyl coenzyme A  (cytosol)
   Genes: FADS2
   Note: for homo sapiens, noted to actually be NADH-cyt b5, using NADH at present NJ

40. stearoyl-CoA desaturase (n-C18:0CoA -> n-C18:1CoA), EC 1.14.19.1
   O2 + proton + Nicotinamide adenine dinucleotide - reduced + Stearoyl-CoA (n-C18:0CoA) → 2 Water + Nicotinamide adenine dinucleotide + trans-Octadec-2-enoyl-CoA  (cytosol)
   Genes: SCD
   Evidence: PMID 14967823
   Note: for homo sapiens, noted to actually be NADH-cyt b5, using NADH at present NJ

41. fatty acyl-CoA desaturase (n-C18:1CoA -> n-C18:2CoA), EC 1.14.99.25
   O2 + proton + Nicotinamide adenine dinucleotide - reduced + trans-Octadec-2-enoyl-CoA → 2 Water + Nicotinamide adenine dinucleotide + linoelaidyl coenzyme A  (cytosol)
   Genes: FADS2
   Note: for homo sapiens, noted to actually be NADH-cyt b5, using NADH at present NJ

42. RE0583
   proton + Nicotinamide adenine dinucleotide phosphate - reduced + trans-Octadec-2-enoyl-CoA ⇌ Nicotinamide adenine dinucleotide phosphate + Stearoyl-CoA (n-C18:0CoA)  (cytosol)
   Evidence: PMID 10479480

43. RE0344, EC 3.1.2.2
   Water + Stearoyl-CoA (n-C18:0CoA) ⇌ proton + Coenzyme A + octadecanoate (n-C18:0)  (cytosol)
   Genes: (ACOT6) or (ACOT1) or (BAAT)
   Evidence: PMID 10092594, 10578051, 16103133, 16940157, 9153233

44. RE0565, EC 2.3.1.199
   proton + Malonyl-CoA + Stearoyl-CoA (n-C18:0CoA) → carbon dioxide + Coenzyme A + 3-oxoeicosanoyl-CoA  (cytosol)
   Genes: (ELOVL4) or (ELOVL6) or (ELOVL5) or (ELOVL2)
   Evidence: PMID 10479480

45. RE0566
   proton + Nicotinamide adenine dinucleotide phosphate - reduced + 3-oxoeicosanoyl-CoA ⇌ Nicotinamide adenine dinucleotide phosphate + 3-hydroxyeicosanoyl-CoA  (cytosol)
   Evidence: PMID 10479480

46. RE0567
   3-hydroxyeicosanoyl-CoA ⇌ Water + trans-eicos-2-enoyl-CoA  (cytosol)
   Evidence: PMID 10479480

47. RE0568
   proton + Nicotinamide adenine dinucleotide phosphate - reduced + trans-eicos-2-enoyl-CoA ⇌ Nicotinamide adenine dinucleotide phosphate + arachidyl coenzyme A  (cytosol)
   Genes: RPL14
   Evidence: PMID 10479480

48. RE0569
   proton + Malonyl-CoA + arachidyl coenzyme A → carbon dioxide + Coenzyme A + 3-oxodocosanoyl-CoA  (cytosol)
   Genes: (ELOVL4) or (ELOVL6) or (ELOVL5) or (ELOVL2)
   Evidence: PMID 10479480

49. RE0570, EC 1.1.1.330
   proton + Nicotinamide adenine dinucleotide phosphate - reduced + 3-oxodocosanoyl-CoA ⇌ Nicotinamide adenine dinucleotide phosphate + 3-hydroxydocosanoyl-CoA  (cytosol)
   Evidence: PMID 10479480

50. RE0571, EC 4.2.1.134
   3-hydroxydocosanoyl-CoA ⇌ Water + trans-docos-2-enoyl-CoA  (cytosol)
   Evidence: PMID 10479480

51. RE0577, EC 3.1.2.2
   Water + arachidyl coenzyme A ⇌ proton + Coenzyme A + arachidate  (cytosol)
   Genes: (ACOT6) or (ACOT1) or (BAAT)
   Evidence: PMID 10092594, 10578051, 16103133, 16940157, 9153233

52. b-ketoacyl synthetase (palmitate, n-C16:0), EC 2.3.1.85
   20 proton + 14 Nicotinamide adenine dinucleotide phosphate - reduced + Acetyl-CoA + 7 Malonyl-CoA → 6 Water + 14 Nicotinamide adenine dinucleotide phosphate + 7 carbon dioxide + 8 Coenzyme A + Hexadecanoate (n-C16:0)  (cytosol)
   Genes: (FASN) or (FASN and ELOVL6) and (ELOVL5) and (ELOVL2)
   Evidence: PMID 11756679, 15507492, 2669958

53. Acyl-[acyl-carrier-protein]:malonyl-[acyl-carrier-protein] C-acyltransferase (decarboxylating) Fatty acid biosynthesis EC:2.3.1.85
   proton + Acetyl-ACP + Malonyl-[acyl-carrier protein] → carbon dioxide + acyl carrier protein + Acetoacetyl-ACP  (cytosol)
   Genes: FASN
   Evidence: PMID 11750882, 4452359, 6137188, 7567999, 7834997, 8962082 Closed in the default model.

54. (3R)-3-Hydroxybutanoyl-[acyl-carrier-protein] hydro-lyase Fatty acid biosynthesis EC:2.3.1.85
   (R)-3-Hydroxybutanoyl-ACP → Water + But-2-enoyl-ACP  (cytosol)
   Genes: FASN
   Evidence: PMID 6137188, 8962082 Closed in the default model.

55. Butyryl-[acyl-carrier protein]:malonyl-CoA C-acyltransferase(decarboxylating, oxoacyl- and enoyl-reducing and thioester-hydrolysing) Fatty acid biosynthesis EC:2.1.3.85
   Nicotinamide adenine dinucleotide phosphate + Butyryl-ACP → proton + Nicotinamide adenine dinucleotide phosphate - reduced + But-2-enoyl-ACP  (cytosol)
   Genes: FASN Closed in the default model.

56. (3R)-3-Hydroxybutanoyl-[acyl-carrier protein]:NADP+ oxidoreductase Fatty acid biosynthesis EC:2.3.1.85
   Nicotinamide adenine dinucleotide phosphate + (R)-3-Hydroxybutanoyl-ACP → proton + Nicotinamide adenine dinucleotide phosphate - reduced + Acetoacetyl-ACP  (cytosol)
   Genes: FASN
   Evidence: PMID 11750882, 4452359, 6137188, 7567999, 7834997, 8962082 Closed in the default model.

57. (3R)-3-Hydroxydecanoyl-[acyl-carrier-protein]:NADP+ oxidoreductase Fatty acid biosynthesis EC:2.3.1.85
   Nicotinamide adenine dinucleotide phosphate + (R)-3-Hydroxydecanoyl-ACP → proton + Nicotinamide adenine dinucleotide phosphate - reduced + 3-Oxodecanoyl-ACP  (cytosol)
   Genes: FASN
   Evidence: PMID 11750882, 4452359, 6137188, 7567999, 7834997, 8962082 Closed in the default model.

58. (3R)-3-Hydroxybutanoyl-[acyl-carrier-protein] hydro-lyase Fatty acid biosynthesis EC:2.3.1.85
   (R)-3-Hydroxydecanoyl-ACP → Water + (2E)-Decenoyl-ACP  (cytosol)
   Genes: FASN
   Evidence: PMID 7567999 Closed in the default model.

59. (3R)-3-Hydroxyoctanoyl-[acyl-carrier-protein]:NADP+ oxidoreductase Fatty acid biosynthesis EC:2.3.1.85
   Nicotinamide adenine dinucleotide phosphate + (R)-3-Hydroxyoctanoyl-ACP → proton + Nicotinamide adenine dinucleotide phosphate - reduced + 3-Oxooctanoyl-ACP  (cytosol)
   Genes: FASN
   Evidence: PMID 11750882, 4452359, 6137188, 7567999, 7834997, 8962082 Closed in the default model.

60. (3R)-3-Hydroxybutanoyl-[acyl-carrier-protein] hydro-lyase; (3R)-3-Hydroxyoctanoyl-[acyl-carrier-protein] hydro-lyase Fatty acid biosynthesis EC:2.3.1.85
   (R)-3-Hydroxyoctanoyl-ACP → Water + (2E)-Octenoyl-ACP  (cytosol)
   Genes: FASN
   Evidence: PMID 7567999 Closed in the default model.

61. (3R)-3-Hydroxypalmitoyl-[acyl-carrier-protein]:NADP+ oxidoreductase Fatty acid biosynthesis EC:2.3.1.85
   Nicotinamide adenine dinucleotide phosphate + (R)-3-Hydroxypalmitoyl-ACP → proton + Nicotinamide adenine dinucleotide phosphate - reduced + 3-Oxohexadecanoyl-ACP  (cytosol)
   Genes: FASN
   Evidence: PMID 11750882, 4452359, 6137188, 7567999, 7834997, 8962082 Closed in the default model.

62. (3R)-3-Hydroxypalmitoyl-[acyl-carrier-protein] hydro-lyase Fatty acid biosynthesis EC:2.3.1.85
   (R)-3-Hydroxypalmitoyl-ACP → Water + (2E)-Hexadecenoyl-ACP  (cytosol)
   Genes: FASN
   Evidence: PMID 7567999 Closed in the default model.

63. (3R)-3-Hydroxytetradecanoyl-[acyl-carrier-protein]:NADP+ oxidoreductase Fatty acid biosynthesis EC:2.3.1.85
   Nicotinamide adenine dinucleotide phosphate + 10fthf5glu → Nicotinamide adenine dinucleotide phosphate - reduced + 3-Oxotetradecanoyl-ACP  (cytosol)
   Genes: FASN
   Evidence: PMID 11750882, 4452359, 6137188, 7567999, 7834997, 8962082 Closed in the default model.

64. (3R)-3-Hydroxypalmitoyl-[acyl-carrier-protein] hydro-lyase Fatty acid biosynthesis EC:2.3.1.85
   10fthf5glu → Water + (2E)-Tetradecenoyl-ACP  (cytosol)
   Genes: FASN
   Evidence: PMID 7567999 Closed in the default model.

65. Dodecanoyl-[acyl-carrier protein]: malonyl-CoA C-acyltransferase(decarboxylating, oxoacyl- and enoyl-reducing and thioester-hydrolysing) Fatty acid biosynthesis EC:2.3.1.85
   Nicotinamide adenine dinucleotide phosphate + Dodecanoyl-ACP (n-C12:0ACP) → proton + Nicotinamide adenine dinucleotide phosphate - reduced + (2E)-Dodecenoyl-ACP  (cytosol)
   Genes: FASN
   Evidence: PMID 7567999 Closed in the default model.

66. dodecanoyl-[acyl-carrier-protein]:malonyl-[acyl-carrier-protein] C-acyltransferase (decarboxylating) Fatty acid biosynthesis EC:2.3.1.85
   proton + Dodecanoyl-ACP (n-C12:0ACP) + Malonyl-[acyl-carrier protein] → carbon dioxide + acyl carrier protein + 3-Oxotetradecanoyl-ACP  (cytosol)
   Genes: FASN
   Evidence: PMID 11750882, 4452359, 6137188, 7567999, 7834997, 8962082 Closed in the default model.

67. butyryl-[acyl-carrier protein]:malonyl-[acyl-carrier-protein] C-acyltransferase (decarboxylating) Fatty acid biosynthesis EC:2.3.1.85
   proton + Malonyl-[acyl-carrier protein] + Butyryl-ACP → carbon dioxide + acyl carrier protein + 3-Oxohexanoyl-ACP  (cytosol)
   Genes: FASN
   Evidence: PMID 11750882, 4452359, 6137188, 7567999, 7834997, 8962082 Closed in the default model.

68. (3R)-3-Hydroxyhexanoyl-[acyl-carrier-protein]:NADP+ oxidoreductase Fatty acid biosynthesis EC:2.3.1.85
   Nicotinamide adenine dinucleotide phosphate + D-3-Hydroxyhexanoyl-ACP → proton + Nicotinamide adenine dinucleotide phosphate - reduced + 3-Oxohexanoyl-ACP  (cytosol)
   Genes: FASN
   Evidence: PMID 11750882, 4452359, 6137188, 7567999, 7834997, 8962082 Closed in the default model.

69. (3R)-3-Hydroxybutanoyl-[acyl-carrier-protein] hydro-lyase Fatty acid biosynthesis EC:2.3.1.85
   D-3-Hydroxyhexanoyl-ACP → Water + (2E)-Hexenoyl-ACP  (cytosol)
   Genes: FASN
   Evidence: PMID 7567999 Closed in the default model.

70. Hexanoyl-[acyl-carrier protein]:oxoacyl- and enoyl-reducing and thioester-hydrolysing) Fatty acid biosynthesis EC:2.3.1.85
   Nicotinamide adenine dinucleotide phosphate + Hexanoyl-ACP → proton + Nicotinamide adenine dinucleotide phosphate - reduced + (2E)-Hexenoyl-ACP  (cytosol)
   Genes: FASN
   Evidence: PMID 7567999 Closed in the default model.

71. hexanoyl-[acyl-carrier protein]:malonyl-[acyl-carrier-protein] C-acyltransferase (decarboxylating) Fatty acid biosynthesis EC:2.3.1.85
   proton + Malonyl-[acyl-carrier protein] + Hexanoyl-ACP → carbon dioxide + acyl carrier protein + 3-Oxooctanoyl-ACP  (cytosol)
   Genes: FASN
   Evidence: PMID 11750882, 4452359, 6137188, 7567999, 7834997, 8962082 Closed in the default model.

72. Octanoyl-[acyl-carrier protein]:malonyl-CoA C-acyltransferase(decarboxylating, oxoacyl- and enoyl-reducing and thioester-hydrolysing) Fatty acid biosynthesis EC:2.3.1.85
   Nicotinamide adenine dinucleotide phosphate + Octanoyl-ACP → proton + Nicotinamide adenine dinucleotide phosphate - reduced + (2E)-Octenoyl-ACP  (cytosol)
   Genes: FASN
   Evidence: PMID 7567999 Closed in the default model.

73. Octanoyl-[acyl-carrier protein]:malonyl-[acyl-carrier-protein] C-acyltransferase (decarboxylating) Fatty acid biosynthesis EC:2.3.1.85
   proton + Malonyl-[acyl-carrier protein] + Octanoyl-ACP → carbon dioxide + acyl carrier protein + 3-Oxodecanoyl-ACP  (cytosol)
   Genes: FASN
   Evidence: PMID 11750882, 4452359, 6137188, 7567999, 7834997, 8962082 Closed in the default model.

74. Decanoyl-[acyl-carrier protein]:malonyl-CoA C-acyltransferase(decarboxylating, oxoacyl- and enoyl-reducing and thioester-hydrolysing) Fatty acid biosynthesis EC:2.3.1.85
   Nicotinamide adenine dinucleotide phosphate + Decanoyl-ACP → proton + Nicotinamide adenine dinucleotide phosphate - reduced + (2E)-Decenoyl-ACP  (cytosol)
   Genes: FASN
   Evidence: PMID 7567999 Closed in the default model.

75. Decanoyl-[acyl-carrier protein]:malonyl-[acyl-carrier-protein] C-acyltransferase (decarboxylating) Fatty acid biosynthesis EC:2.3.1.85
   proton + Malonyl-[acyl-carrier protein] + Decanoyl-ACP → carbon dioxide + acyl carrier protein + 3-Oxododecanoyl-ACP  (cytosol)
   Genes: FASN
   Evidence: PMID 11750882, 4452359, 6137188, 7567999, 7834997, 8962082 Closed in the default model.

76. (3R)-3-Hydroxydodecanoyl-[acyl-carrier-protein]:NADP+ oxidoreductase Fatty acid biosynthesis EC:2.3.1.85
   Nicotinamide adenine dinucleotide phosphate + D-3-Hydroxydodecanoyl-ACP → proton + Nicotinamide adenine dinucleotide phosphate - reduced + 3-Oxododecanoyl-ACP  (cytosol)
   Genes: FASN
   Evidence: PMID 11750882, 4452359, 6137188, 7567999, 7834997, 8962082 Closed in the default model.

77. (3R)-3-Hydroxybutanoyl-[acyl-carrier-protein] hydro-lyase Fatty acid biosynthesis EC:2.3.1.85
   D-3-Hydroxydodecanoyl-ACP → Water + (2E)-Dodecenoyl-ACP  (cytosol)
   Genes: FASN
   Evidence: PMID 7567999 Closed in the default model.

78. Tetradecanoyl-[acyl-carrier protein]:malonyl-CoA C-acyltransferase(decarboxylating, oxoacyl- and enoyl-reducing and thioester-hydrolysing) Fatty acid biosynthesis EC:2.3.1.85
   Nicotinamide adenine dinucleotide phosphate + Myristoyl-ACP (n-C14:0ACP) → proton + Nicotinamide adenine dinucleotide phosphate - reduced + (2E)-Tetradecenoyl-ACP  (cytosol)
   Genes: FASN
   Evidence: PMID 7567999 Closed in the default model.

79. Tetradecanoyl-[acyl-carrier protein]:malonyl-[acyl-carrier-protein] C-acyltransferase (decarboxylating) Fatty acid biosynthesis EC:2.3.1.85
   proton + Myristoyl-ACP (n-C14:0ACP) + Malonyl-[acyl-carrier protein] → carbon dioxide + acyl carrier protein + 3-Oxohexadecanoyl-ACP  (cytosol)
   Genes: FASN
   Evidence: PMID 11750882, 4452359, 6137188, 7567999, 7834997, 8962082 Closed in the default model.

80. Hexadecanoyl-[acyl-carrier protein:malonyl-CoA C-acyltransferase(decarboxylating, oxoacyl- and enoyl-reducing and thioester-hydrolysing) Fatty acid biosynthesis EC:2.3.1.85
   Nicotinamide adenine dinucleotide phosphate + Palmitoyl-ACP (n-C16:0ACP) → proton + Nicotinamide adenine dinucleotide phosphate - reduced + (2E)-Hexadecenoyl-ACP  (cytosol)
   Genes: FASN
   Evidence: PMID 7567999 Closed in the default model.

81. 3-oxoacyl-ACP synthase, mitochondrial  Polyunsaturated fatty acid biosynthesis EC:2.3.1.85
   proton + Palmitoyl-ACP (n-C16:0ACP) + Malonyl-[acyl-carrier protein] → carbon dioxide + acyl carrier protein + 3-Oxostearoyl-ACP  (cytosol)
   Genes: OXSM
   Evidence: PMID 11750882, 4452359, 6137188, 7567999, 7834997, 8962082 Closed in the default model.

82. fatty acid synthase  Polyunsaturated fatty acid biosynthesis EC:2.3.1.85
   proton + Nicotinamide adenine dinucleotide phosphate - reduced + 3-Oxostearoyl-ACP → Nicotinamide adenine dinucleotide phosphate + 3-Hydroxystearoyl-ACP  (cytosol)
   Genes: FASN
   Evidence: PMID 11750882, 4452359, 6137188, 7567999, 7834997, 8962082 Closed in the default model.

83. fatty acid synthase  Polyunsaturated fatty acid biosynthesis EC:2.3.1.85
   3-Hydroxystearoyl-ACP → Water + (2E)-Octadecenoyl-ACP  (cytosol)
   Genes: FASN
   Evidence: PMID 7567999 Closed in the default model.

84. fatty acid synthase  Polyunsaturated fatty acid biosynthesis EC:2.3.1.85
   proton + Nicotinamide adenine dinucleotide phosphate - reduced + (2E)-Octadecenoyl-ACP → Nicotinamide adenine dinucleotide phosphate + Stearoyl-ACP  (cytosol)
   Genes: FASN
   Evidence: PMID 7567999 Closed in the default model.

85. oleoyl-ACP hydrolase  EC:2.3.1.85
   Water + Stearoyl-ACP → acyl carrier protein + stearidonic acid C18:4, n-3  (cytosol)
   Genes: OLAH
   Evidence: PMID 7567999 Closed in the default model.

86. RE0344, EC 3.1.2.2
   Water + Stearoyl-CoA (n-C18:0CoA) ⇌ proton + Coenzyme A + octadecanoate (n-C18:0)  (mitochondrion)
   Genes: (ACOT2) or (ACOT7)
   Evidence: PMID 10092594, 10578051, 16103133, 16940157, 9153233

87. RE0344, EC 3.1.2.2
   Water + Stearoyl-CoA (n-C18:0CoA) ⇌ proton + Coenzyme A + octadecanoate (n-C18:0)  (peroxisome)
   Genes: (ACOT8) or (ACOT4) or (BAAT)
   Evidence: PMID 10092594, 10578051, 16103133, 16940157, 9153233
   Note: IT - fixed proton

88. RE0569
   proton + Malonyl-CoA + arachidyl coenzyme A → carbon dioxide + Coenzyme A + 3-oxodocosanoyl-CoA  (extracellular space)
   Genes: LOXL2
   Evidence: PMID 10479480

89. RE0572, EC 1.3.1.93
   proton + Nicotinamide adenine dinucleotide phosphate - reduced + trans-docos-2-enoyl-CoA ⇌ Nicotinamide adenine dinucleotide phosphate + docosanoyl-CoA  (nucleus)
   Genes: CINP
   Evidence: PMID 10479480

90. RE0573, EC 2.3.1.199
   proton + docosanoyl-CoA + Malonyl-CoA → Coenzyme A + carbon dioxide + 3-oxotetracosanoyl-CoA  (nucleus)
   Genes: HIRIP3
   Evidence: PMID 10479480

91. RE0574, EC 1.1.1.330
   proton + Nicotinamide adenine dinucleotide phosphate - reduced + 3-oxotetracosanoyl-CoA ⇌ Nicotinamide adenine dinucleotide phosphate + 3-hydroxytetracosanoyl-CoA  (cytosol)
   Evidence: PMID 10479480

92. RE0575
   3-hydroxytetracosanoyl-CoA ⇌ Water + trans-tetracos-2-enoyl-CoA  (cytosol)
   Evidence: PMID 10479480

93. RE0576
   proton + Nicotinamide adenine dinucleotide phosphate - reduced + trans-tetracos-2-enoyl-CoA ⇌ Nicotinamide adenine dinucleotide phosphate + tetracosanoyl-CoA  (cytosol)
   Evidence: PMID 10479480

94. RE0579, EC 3.1.2.2
   Water + tetracosanoyl-CoA ⇌ proton + Coenzyme A + lignocerate  (cytosol)
   Genes: (ACOT6) or (ACOT1) or (BAAT)
   Evidence: PMID 10092594, 10578051, 16103133, 16940157, 9153233

95. RE0577, EC 3.1.2.2
   Water + arachidyl coenzyme A ⇌ proton + Coenzyme A + arachidate  (mitochondrion)
   Genes: (ACOT2) or (ACOT7)
   Evidence: PMID 10092594, 10578051, 16103133, 16940157, 9153233

96. RE0577, EC 3.1.2.2
   Water + arachidyl coenzyme A ⇌ proton + Coenzyme A + arachidate  (peroxisome)
   Genes: (ACOT8) or (ACOT4) or (BAAT)
   Evidence: PMID 10092594, 10578051, 16103133, 16940157, 9153233
   Note: IT - fixed proton

97. RE0578, EC 3.1.2.2
   Water + docosanoyl-CoA ⇌ proton + Coenzyme A + behenate  (cytosol)
   Genes: (ACOT6) or (ACOT1) or (BAAT)
   Evidence: PMID 10092594, 10578051, 16103133, 16940157, 9153233

98. RE0578, EC 3.1.2.2
   Water + docosanoyl-CoA ⇌ proton + Coenzyme A + behenate  (mitochondrion)
   Genes: (ACOT2) or (ACOT7)
   Evidence: PMID 10092594, 10578051, 16103133, 16940157, 9153233

99. RE0578, EC 3.1.2.2
   Water + docosanoyl-CoA ⇌ proton + Coenzyme A + behenate  (peroxisome)
   Genes: (ACOT8) or (ACOT4) or (BAAT)
   Evidence: PMID 10092594, 10578051, 16103133, 16940157, 9153233
   Note: IT - fixed proton

100. RE0579, EC 3.1.2.2
   Water + tetracosanoyl-CoA ⇌ proton + Coenzyme A + lignocerate  (mitochondrion)
   Genes: (ACOT2) or (ACOT7)
   Evidence: PMID 10092594, 10578051, 16103133, 16940157, 9153233

101. RE0579, EC 3.1.2.2
   tetracosanoyl-CoA (n-C24:0CoA) + Water ⇌ proton + Coenzyme A + lignocerate  (peroxisome)
   Genes: (ACOT8) or (ACOT4) or (BAAT)
   Evidence: PMID 10092594, 10578051, 16103133, 16940157, 9153233
   Note: IT - fixed proton

102. RE0580, EC 2.3.1.199
   proton + Palmitoyl-CoA (n-C16:0CoA) + Malonyl-CoA → Coenzyme A + carbon dioxide + 3-Oxooctadecanoyl-CoA  (lysosome)
   Genes: CTSA
   Evidence: PMID 10479480

103. RE0580, EC 2.3.1.199
   proton + Palmitoyl-CoA (n-C16:0CoA) + Malonyl-CoA → carbon dioxide + Coenzyme A + 3-Oxooctadecanoyl-CoA  (endoplasmic reticulum)
   Genes: (ELOVL1) or (ELOVL6) or (ELOVL5) or (ELOVL2)
   Evidence: PMID 10479480
   Note: IT - corrected h[r]

104. RE0581, EC 1.1.1.211, 1.1.1.330
   proton + Nicotinamide adenine dinucleotide phosphate - reduced + 3-Oxooctadecanoyl-CoA ⇌ Nicotinamide adenine dinucleotide phosphate + 3-hydroxyoctadecanoyl-CoA  (endoplasmic reticulum)
   Genes: ELOVL1
   Evidence: PMID 10479480

105. RE0581, EC 1.1.1.211, 1.1.1.330
   proton + Nicotinamide adenine dinucleotide phosphate - reduced + 3-Oxooctadecanoyl-CoA ⇌ Nicotinamide adenine dinucleotide phosphate + 3-hydroxyoctadecanoyl-CoA  (cytosol)
   Evidence: PMID 10479480

106. RE0582, EC 4.2.1.134
   3-hydroxyoctadecanoyl-CoA ⇌ Water + trans-Octadec-2-enoyl-CoA  (nucleus)
   Genes: HIRIP3
   Evidence: PMID 10479480

107. RE0583, EC 1.3.1, 1.3.1.38, 1.3.1.93
   proton + Nicotinamide adenine dinucleotide phosphate - reduced + trans-Octadec-2-enoyl-CoA ⇌ Nicotinamide adenine dinucleotide phosphate + Stearoyl-CoA (n-C18:0CoA)  (nucleus)
   Genes: ANAPC11
   Evidence: PMID 10479480

108. RE3241
   proton + Malonyl-CoA + palmitoleyl-CoA(4-) → carbon dioxide + Coenzyme A + 3-oxo-cis-9-octadecenoyl-CoA  (cytosol)
   Genes: (ELOVL4) or (ELOVL6) or (ELOVL5) or (ELOVL2)
   Evidence: PMID 10970790

109. RE3242
   proton + Nicotinamide adenine dinucleotide phosphate - reduced + 3-oxo-cis-9-octadecenoyl-CoA ⇌ Nicotinamide adenine dinucleotide phosphate + 3(S)-hydroxy-cis-9-octadecenoyl-CoA  (cytosol)
   Evidence: PMID 10970790

110. RE3243
   3(S)-hydroxy-cis-9-octadecenoyl-CoA ⇌ Water + trans,cis-2,9-octadecadienoyl-CoA  (cytosol)
   Evidence: PMID 10970790, 11567032, 2114179

111. RE3241
   proton + Malonyl-CoA + palmitoleyl-CoA(4-) → carbon dioxide + Coenzyme A + 3-oxo-cis-9-octadecenoyl-CoA  (endoplasmic reticulum)
   Genes: (ELOVL1) or (ELOVL6) or (ELOVL5) or (ELOVL2)
   Evidence: PMID 10970790

112. RE3242
   proton + Nicotinamide adenine dinucleotide phosphate - reduced + 3-oxo-cis-9-octadecenoyl-CoA ⇌ Nicotinamide adenine dinucleotide phosphate + 3(S)-hydroxy-cis-9-octadecenoyl-CoA  (endoplasmic reticulum)
   Genes: ELOVL1
   Evidence: PMID 10970790

113. RE3243
   3(S)-hydroxy-cis-9-octadecenoyl-CoA ⇌ Water + trans,cis-2,9-octadecadienoyl-CoA  (endoplasmic reticulum)
   Genes: ELOVL1
   Evidence: PMID 10970790, 11567032, 2114179

114. RE3244
   proton + Nicotinamide adenine dinucleotide phosphate - reduced + trans,cis-2,9-octadecadienoyl-CoA ⇌ Nicotinamide adenine dinucleotide phosphate + Octadecenoyl-CoA (n-C18:1CoA)  (endoplasmic reticulum)
   Genes: ELOVL1
   Evidence: PMID 10970790

115. RE3224
   proton + Malonyl-CoA + Octadecenoyl-CoA (n-C18:1CoA) → carbon dioxide + Coenzyme A + 3-oxo-11-cis-eicosenoyl-CoA  (endoplasmic reticulum)
   Genes: (ELOVL1) or (ELOVL6) or (ELOVL5) or (ELOVL2)
   Evidence: PMID 10970790

116. RE3227
   proton + Nicotinamide adenine dinucleotide phosphate - reduced + 3-oxo-11-cis-eicosenoyl-CoA ⇌ Nicotinamide adenine dinucleotide phosphate + 3(S)-hydroxy-11-cis-eicosenoyl-CoA  (endoplasmic reticulum)
   Genes: ELOVL1
   Evidence: PMID 10970790

117. RE3228
   3(S)-hydroxy-11-cis-eicosenoyl-CoA ⇌ Water + trans,cis-2,11-eicosadienoyl-CoA  (endoplasmic reticulum)
   Genes: ELOVL1
   Evidence: PMID 10970790

118. RE3229
   proton + Nicotinamide adenine dinucleotide phosphate - reduced + trans,cis-2,11-eicosadienoyl-CoA ⇌ Nicotinamide adenine dinucleotide phosphate + 11-cis-eicosenoyl-CoA  (endoplasmic reticulum)
   Genes: ELOVL1
   Evidence: PMID 10970790

119. RE3225
   proton + Malonyl-CoA + 11-cis-eicosenoyl-CoA → carbon dioxide + Coenzyme A + 3-oxo-13cis-docosenoyl-CoA  (endoplasmic reticulum)
   Genes: (ELOVL1) or (ELOVL6) or (ELOVL5) or (ELOVL2)
   Evidence: PMID 10970790

120. RE3230
   proton + Nicotinamide adenine dinucleotide phosphate - reduced + 3-oxo-13cis-docosenoyl-CoA ⇌ Nicotinamide adenine dinucleotide phosphate + 3(S)-hydroxy-13cis-docosenoyl-CoA  (endoplasmic reticulum)
   Genes: ELOVL1
   Evidence: PMID 10970790

121. RE3231
   3(S)-hydroxy-13cis-docosenoyl-CoA ⇌ Water + trans,cis-2,13-docosadienoyl-CoA  (endoplasmic reticulum)
   Genes: ELOVL1
   Evidence: PMID 10970790

122. RE3232
   proton + Nicotinamide adenine dinucleotide phosphate - reduced + trans,cis-2,13-docosadienoyl-CoA ⇌ Nicotinamide adenine dinucleotide phosphate + cis-13-docosenoyl-CoA  (endoplasmic reticulum)
   Genes: ELOVL1
   Evidence: PMID 10970790

123. RE3226
   proton + Malonyl-CoA + cis-13-docosenoyl-CoA → carbon dioxide + Coenzyme A + 3-oxo-cis-15-tetracosaenoyl-CoA  (endoplasmic reticulum)
   Genes: (ELOVL1) or (ELOVL6) or (ELOVL5) or (ELOVL2)
   Evidence: PMID 10970790

124. RE3234
   proton + Nicotinamide adenine dinucleotide phosphate - reduced + 3-oxo-cis-15-tetracosaenoyl-CoA ⇌ Nicotinamide adenine dinucleotide phosphate + 3(S)-hydroxy-cis-15-tetracosaenoyl-CoA  (endoplasmic reticulum)
   Genes: ELOVL1
   Evidence: PMID 10970790

125. RE3235
   3(S)-hydroxy-cis-15-tetracosaenoyl-CoA ⇌ Water + trans,cis-2,15-tetracosadienoyl-CoA  (endoplasmic reticulum)
   Genes: ELOVL1
   Evidence: PMID 10970790

126. RE3236
   proton + Nicotinamide adenine dinucleotide phosphate - reduced + trans,cis-2,15-tetracosadienoyl-CoA ⇌ Nicotinamide adenine dinucleotide phosphate + cis-15-tetracosenoyl-CoA  (endoplasmic reticulum)
   Genes: ELOVL1
   Evidence: PMID 10970790

Genes: SCD, FADS2, FADS1, ELOVL4, ELOVL6, ELOVL5, ELOVL2, FASN, OXSM, OLAH, ACOT6, ACOT1, BAAT, ACOT2, ACOT7, ACOT8, ACOT4, RPL14, LOXL2, CINP, HIRIP3, CTSA, ELOVL1, ANAPC11

Subsystem: Fatty acid synthesis